2,4-xylenol degradation to protocatechuate in an organism or community that the file does not name
Subsystem of metaCycRxns (SysBioChalmers/RAVEN), a genome-scale metabolic model of an organism or community that the file does not name. It holds 7 reactions.

1. RXN-16967
   an oxidized electron carrier + 2,4-Dimethylphenol + H2O => 4-hydroxy-3-methylbenzyl alcohol + A(H2)

2. RXN-16968
   an oxidized electron carrier + 4-hydroxy-3-methylbenzyl alcohol => 4-hydroxy-3-methylbenzaldehyde + A(H2)

3. RXN-16970, EC 1.2.1.96
   4-hydroxy-3-methylbenzaldehyde + NADP + H2O => 4-hydroxy-3-methylbenzoate + NADPH + 2 H+

4. RXN-16971
   4-hydroxy-3-methylbenzoate + NADPH + O2 + H+ => 4-hydroxy-3-(hydroxymethyl)-benzoate + NADP + H2O

5. RXN-16972
   an oxidized electron carrier + 4-hydroxy-3-(hydroxymethyl)-benzoate => 3-formyl-4-hydroxybenzoate + A(H2)

6. RXN-16973
   3-formyl-4-hydroxybenzoate + NAD + H2O => 4-hydroxyisophthalate + NADH + 2 H+

7. RXN-16974
   4-hydroxyisophthalate + NADPH + O2 + 2 H+ => Protocatechuate + CO2 + NADP + H2O